Purine catabolism in Staphylococcus aureus M1257
Subsystem of AGORA2 Staphylococcus aureus M1257, a genome-scale metabolic model of Staphylococcus aureus M1257, version 2.01. It holds 10 reactions and 9 genes.

1. 5aizc decarboxylase (5AIZCDC), EC 4.1.1.21
   5-amino-1-(5-phospho-D-ribosyl)imidazole-4-carboxylate + H+ → 5-amino-1-(5-phospho-D-ribosyl)imidazole + CO2  (cytosol)
   Genes: (U7I_RS08810 and U7I_RS08805) or U7I_RS08810 or U7I_RS08805
   MetaNetX MNXR81638

2. adenosine hydrolase (ADNUC), EC 3.2.2.8
   Adenosine + H2O → Adenine + D-ribose  (cytosol)
   Genes: U7I_RS04920
   MetaNetX MNXR68287

3. Purine-Nucleoside Phosphorylase (Deoxyadenosine) (PUNP2), EC 2.4.2.1
   2-deoxyadenosine + phosphate ⇌ 2-Deoxy-D-ribose 1-phosphate + Adenine  (cytosol)
   Genes: U7I_RS14195 or U7I_RS04395
   Rhea 27745; KEGG R02557; MetaNetX MNXR103344

4. Purine-Nucleoside Phosphorylase (Deoxyguanosine) (PUNP4), EC 2.4.2.1, 2.4.2.4
   Deoxyguanosine + phosphate ⇌ 2-Deoxy-D-ribose 1-phosphate + Guanine  (cytosol)
   Genes: U7I_RS04395 or U7I_RS14195
   Rhea 27741; KEGG R01969; MetaNetX MNXR103346

5. Purine-Nucleoside Phosphorylase (Deoxyinosine) (PUNP6), EC 2.4.2.1, 2.4.2.4
   Deoxyinosine + phosphate ⇌ 2-Deoxy-D-ribose 1-phosphate + Hypoxanthine  (cytosol)
   Genes: U7I_RS04395 or U7I_RS14195
   Rhea 27753; KEGG R02748; MetaNetX MNXR103348

6. Purine-Nucleoside Phosphorylase (Inosine) (PUNP5), EC 2.4.2.1, 2.4.2.15
   Inosine + phosphate ⇌ Hypoxanthine + alpha-D-Ribose 1-phosphate  (cytosol)
   Genes: U7I_RS14195 or U7I_RS04395
   Rhea 27649; KEGG R01863; MetaNetX MNXR103347

7. Purine-Nucleoside Phosphorylase (Guanosine) (PUNP3), EC 2.4.2.1, 2.4.2.15
   Guanosine + phosphate ⇌ Guanine + alpha-D-Ribose 1-phosphate  (cytosol)
   Genes: U7I_RS04395 or U7I_RS14195
   Rhea 13236; KEGG R02147; MetaNetX MNXR103345

8. 5-Nucleotidase (IMP) (NTD11), EC 3.1.3.5, 3.1.3.99
   H2O + IMP → Inosine + phosphate  (cytosol)
   Genes: U7I_RS17125
   Rhea 27721; KEGG R01126; MetaNetX MNXR102030

9. xanthine phosphoribosyltransferase (XPPT), EC 2.4.2.22, 2.4.2.8
   5-Phospho-alpha-D-ribose 1-diphosphate + Xanthine → Diphosphate + Xanthosine 5-phosphate  (cytosol)
   Genes: 1158482.3.331.peg
   KEGG R02142; MetaNetX MNXR105243

10. Xanthine phosphoribosyltransferase, reversible (XPPTr), EC 2.4.2.22, 2.4.2.8
   Diphosphate + Xanthosine 5-phosphate ⇌ 5-Phospho-alpha-D-ribose 1-diphosphate + Xanthine  (cytosol)
   Genes: U7I_RS06110 or U7I_RS05620
   MetaNetX MNXR70076